Transport, Outer Membrane Porin in an organism or community that the file does not name
Subsystem of SRR9205796.asm1 (Gibbons-Lab/2021_microbiome_course_data), a genome-scale metabolic model of an organism or community that the file does not name. It holds 89 reactions and 5 genes.
The model file names no subsystems; reactions are grouped by the subsystem or pathway that their identifiers have in BiGG, VMH, KEGG or MetaCyc, so a group may be only a fragment of its pathway.

1. 23cAMP transport via diffusion (extracellular to periplasm) (23CAMPtex)
   2',3'-Cyclic AMP [extracellular space] <=> 2',3'-Cyclic AMP [periplasm]

2. 23cCMP transport via diffusion (extracellular to periplasm) (23CCMPtex)
   2',3'-Cyclic CMP [extracellular space] <=> 2',3'-Cyclic CMP [periplasm]

3. 23cGMP transport via diffusion (extracellular to periplasm) (23CGMPtex)
   2',3'-Cyclic GMP [extracellular space] <=> 2',3'-Cyclic GMP [periplasm]

4. 23cUMP transport via diffusion (extracellular to periplasm) (23CUMPtex)
   2',3'-Cyclic UMP [extracellular space] <=> 2',3'-Cyclic UMP [periplasm]

5. LalaDgluMdap (tripeptide) transport via diffusion (extracellular to periplasm) (3PEPTtex)
   L-alanine-D-glutamate-meso-2,6-diaminoheptanedioate [extracellular space] <=> L-alanine-D-glutamate-meso-2,6-diaminoheptanedioate [periplasm]

6. LalaDgluMdapDala (pentapeptide) transport via diffusion (extracellular to periplasm) (4PEPTtex)
   L-alanine-D-glutamate-meso-2,6-diaminoheptanedioate-D-alanine [extracellular space] <=> L-alanine-D-glutamate-meso-2,6-diaminoheptanedioate-D-alanine [periplasm]

7. Adenine transport via diffusion (extracellular to periplasm) (ADEtex)
   Adenine [extracellular space] <=> Adenine [periplasm]

8. L-alanine transport via diffusion (extracellular to periplasm) (ALAtex)
   L-Alanine [extracellular space] <=> L-Alanine [periplasm]

9. Allose transport via diffusion (extracellular to periplasm) (ALLtex)
   D-Allose [extracellular space] <=> D-Allose [periplasm]

10. GlcNAc-anhMurNAc transport via diffusion (extracellular to periplasm) (ANHGMtex)
   N-Acetyl-D-glucosamine(anhydrous)N-Acetylmuramic acid [extracellular space] <=> N-Acetyl-D-glucosamine(anhydrous)N-Acetylmuramic acid [periplasm]

11. L-arginine transport via diffusion (extracellular to periplasm) (ARGtex)
   L-Arginine [extracellular space] <=> L-Arginine [periplasm]

12. L-asparagine transport via diffusion (extracellular to periplasm) (ASNtex)
   L-Asparagine [extracellular space] <=> L-Asparagine [periplasm]

13. Arsenite transport via diffusion (extracellular to periplasm) (ASO3tex)
   Arsenite [extracellular space] <=> Arsenite [periplasm]

14. Cadmium (Cd+2) transport via diffusion (extracellular to periplasm) (CD2tex)
   Cadmium [extracellular space] <=> Cadmium [periplasm]

15. Choline transport via diffusion (extracellular to periplasm) (CHLtex)
   Choline [extracellular space] <=> Choline [periplasm]

16. Cellobiose transport transport via diffusion extracellular to periplasm (CLBtex)
   Cellobiose [extracellular space] <=> Cellobiose [periplasm]

17. Chloramphenicol transport via diffusion (extracellular to periplasm) (CMtex)
   Chloramphenicol [extracellular space] <=> Chloramphenicol [periplasm]

18. CO2 transport via diffusion (extracellular to periplasm) (CO2tex)
   CO2 [extracellular space] <=> CO2 [periplasm]
   Genes: none (spontaneous)

19. L-carnitine transport via diffusion (extracellular to periplasm) (CRNtex)
   L-Carnitine [extracellular space] <=> L-Carnitine [periplasm]

20. DAMP transport via diffusion (extracellular to periplasm) (DAMPtex)
   DAMP [extracellular space] <=> DAMP [periplasm]

21. D-arabinose transport via diffusion (extracellular to periplasm) (DARBtex)
   D Arabinose [extracellular space] <=> D Arabinose [periplasm]

22. Decanoate transport via diffusion (extracellular to periplasm) (DCAtex)
   Decanoate (n-C10:0) [extracellular space] <=> Decanoate (n-C10:0) [periplasm]

23. DCMP transport via diffusion (extracellular to periplasm) (DCMPtex)
   DCMP [extracellular space] <=> DCMP [periplasm]

24. DGMP transport via diffusion (extracellular to periplasm) (DGMPtex)
   DGMP [extracellular space] <=> DGMP [periplasm]

25. DIMP transport via diffusion (extracellular to periplasm) (DIMPtex)
   DIMP C10H12N4O7P [extracellular space] <=> DIMP C10H12N4O7P [periplasm]

26. Doxorubicin transport via diffusion (extracellular to periplasm) (DOXRBCNtex)
   Doxorubicin [extracellular space] <=> Doxorubicin [periplasm]

27. Deoxyribose transport via diffusion extracellular to periplasm (DRIBtex)
   Deoxyribose [extracellular space] <=> Deoxyribose [periplasm]

28. DTMP transport via diffusion (extracellular to periplasm) (DTMPtex)
   DTMP [extracellular space] <=> DTMP [periplasm]

29. DUMP transport via diffusion (extracellular to periplasm) (DUMPtex)
   DUMP [extracellular space] <=> DUMP [periplasm]

30. D-lactate transport via diffusion (extracellular to periplasm) (D_LACtex)
   D-Lactate [extracellular space] <=> D-Lactate [periplasm]

31. Iron (II) transport via diffusion (extracellular to periplasm) (FE2tex)
   Fe2+ [extracellular space] <=> Fe2+ [periplasm]
   Genes: k141_97_10

32. D-fructose transport via diffusion (extracellular to periplasm) (FRUtex)
   D-Fructose [extracellular space] <=> D-Fructose [periplasm]

33. L-fucose transport via diffusion (extracellular to periplasm) (FUCtex)
   L-Fucose [extracellular space] <=> L-Fucose [periplasm]

34. Fusidic acid transport via diffusion (extracellular to periplasm) (FUSAtex)
   Fusidic acid [extracellular space] <=> Fusidic acid [periplasm]

35. Glycerophoglycerol transport via diffusion (extracellular to periplasm) (G3PGtex)
   Glycerophosphoglycerol [extracellular space] <=> Glycerophosphoglycerol [periplasm]

36. Beta D-galactose transport via diffusion (extracellular to periplasm) (GALBDtex)
   Beta D-Galactose [extracellular space] <=> Beta D-Galactose [periplasm]

37. D-galactarte transport via diffusion (extracellular to periplasm) (GALCTtex)
   D-Galactarate [extracellular space] <=> D-Galactarate [periplasm]

38. D-glucuronat transport via diffusion (extracellular to periplasm) (GLCURtex)
   D-Glucuronate [extracellular space] <=> D-Glucuronate [periplasm]

39. L-glutamine transport via diffusion (extracellular to periplasm) (GLNtex)
   L-Glutamine [extracellular space] <=> L-Glutamine [periplasm]

40. L-glutamate transport via diffusion (extracellular to periplasm) (GLUtex)
   L-Glutamate [extracellular space] <=> L-Glutamate [periplasm]

41. Glycine betaine transport via diffusion (extracellular to periplasm) (GLYBtex)
   Glycine betaine [extracellular space] <=> Glycine betaine [periplasm]

42. Glycolate transport via diffusion (extracellular to periplasm) (GLYCLTtex)
   Glycolate [extracellular space] <=> Glycolate [periplasm]

43. Hydrogen peroxide transport via diffusion (external) (H2O2tex)
   Hydrogen peroxide [extracellular space] <=> Hydrogen peroxide [periplasm]
   Genes: none (spontaneous)

44. H2O transport via diffusion (extracellular to periplasm) (H2Otex)
   H2O [extracellular space] <=> H2O [periplasm]
   Genes: none (spontaneous)

45. H2s transport via diffusion (extracellular to periplasm) (H2Stex)
   Hydrogen sulfide [extracellular space] <=> Hydrogen sulfide [periplasm]

46. Hydrogen transport via diffusion (extracellular to periplasm) (H2tex)
   Hydrogen [extracellular space] <=> Hydrogen [periplasm]
   Genes: k141_57_140 and k141_57_142

47. L-histidine transport via diffusion (extracellular to periplasm) (HIStex)
   L-Histidine [extracellular space] <=> L-Histidine [periplasm]

48. Hexanoate transport via diffusion (extracellular to periplasm) (HXAtex)
   Hexanoate (n-C6:0) [extracellular space] <=> Hexanoate (n-C6:0) [periplasm]

49. L-isoleucine transport via diffusion (extracellular to periplasm) (ILEtex)
   L-Isoleucine [extracellular space] <=> L-Isoleucine [periplasm]

50. IMP transport via diffusion (extracellular to periplasm) (IMPtex)
   IMP [extracellular space] <=> IMP [periplasm]

51. Indole transport via diffusion (extracellular to periplasm) (INDOLEtex)
   Indole [extracellular space] <=> Indole [periplasm]

52. L-alanyl-D-glutamate transport via diffusion (extracellular to periplasm) (LALADGLUtex)
   L-alanine-D-glutamate [extracellular space] <=> L-alanine-D-glutamate [periplasm]

53. L-alanyl-L-glutamate transport via diffusion (extracellular to periplasm) (LALALGLUtex)
   L-alanine-L-glutamate [extracellular space] <=> L-alanine-L-glutamate [periplasm]

54. L-leucine transport via diffusion (extracellular to periplasm) (LEUtex)
   L-Leucine [extracellular space] <=> L-Leucine [periplasm]

55. L-Lyxose transport via diffusion (extracellular to periplasm) (LYXtex)
   L-Lyxose [extracellular space] <=> L-Lyxose [periplasm]

56. L-lactate transport via diffusion (extracellular to periplasm) (L_LACtex)
   L-Lactate [extracellular space] <=> L-Lactate [periplasm]

57. D-mannose transport via diffusion (extracellular to periplasm) (MANtex)
   D-Mannose [extracellular space] <=> D-Mannose [periplasm]

58. Methanol transport via diffusion (extracellular to periplasm) (MEOHtex)
   Methanol [extracellular space] <=> Methanol [periplasm]
   Genes: none (spontaneous)

59. L-methionine transport via diffusion (extracellular to periplasm) (METtex)
   L-Methionine [extracellular space] <=> L-Methionine [periplasm]

60. Magnesium (Mg+2) transport via diffusion (extracellular to periplasm) (MG2tex)
   Magnesium [extracellular space] <=> Magnesium [periplasm]
   Genes: k141_26_19

61. Ammonia transport via diffusion (extracellular to periplasm) (NH4tex)
   Ammonium [extracellular space] <=> Ammonium [periplasm]
   Genes: none (spontaneous)

62. Nitrite transport via diffusion (extracellular to periplasm) (NO2tex)
   Nitrite [extracellular space] <=> Nitrite [periplasm]

63. Nitrate transport via diffusion (extracellular to periplasm) (NO3tex)
   Nitrate [extracellular space] <=> Nitrate [periplasm]

64. Oxygen transport via diffusion (extracellular to periplasm) (O2tex)
   O2 [extracellular space] <=> O2 [periplasm]
   Genes: none (spontaneous)

65. Octanoate transport via diffusion (extracellular to periplasm) (OCTAtex)
   Octanoate (n-C8:0) [extracellular space] <=> Octanoate (n-C8:0) [periplasm]

66. Ornithine transport via diffusion (extracellular to periplasm) (ORNtex)
   Ornithine [extracellular space] <=> Ornithine [periplasm]

67. Phenethylacetaldehyde transport via diffusion (extracellular to periplasm) (PACALDtex)
   Phenylacetaldehyde [extracellular space] <=> Phenylacetaldehyde [periplasm]

68. Phenethylamine transport via diffusion (extracellular to periplasm) (PEAMNtex)
   Phenethylamine [extracellular space] <=> Phenethylamine [periplasm]

69. L-Prolinylglycine transport via diffusion (extracellular to periplasm) (PROGLYtex)
   L-Prolinylglycine [extracellular space] <=> L-Prolinylglycine [periplasm]

70. L-proline transport via diffusion (extracellular to periplasm) (PROtex)
   L-Proline [extracellular space] <=> L-Proline [periplasm]

71. Ribose transport via diffusion (extracellular to periplasm) (RIBtex)
   D-Ribose [extracellular space] <=> D-Ribose [periplasm]

72. L-rhamnose transport via diffusion (extracellular to periplasm) (RMNtex)
   L-Rhamnose [extracellular space] <=> L-Rhamnose [periplasm]

73. Selenate transport via diffusion (extracellular to periplasm) (SELtex)
   Selenate [extracellular space] <=> Selenate [periplasm]

74. L-serine transport via diffusion (extracellular to periplasm) (SERtex)
   L-Serine [extracellular space] <=> L-Serine [periplasm]

75. Selenite transport via diffusion (extracellular to periplasm) (SLNTtex)
   Selenite [extracellular space] <=> Selenite [periplasm]

76. Sulfite transport via diffusion (extracellular to periplasm) (SO3tex)
   Sulfite [extracellular space] <=> Sulfite [periplasm]

77. Sulfate transport via diffusion (extracellular to periplasm) (SO4tex)
   Sulfate [extracellular space] <=> Sulfate [periplasm]
   Genes: k141_117_22

78. Sucrose transport transport via diffusion (extracellular to periplasm) (SUCRtex)
   Sucrose [extracellular space] <=> Sucrose [periplasm]

79. Tetrathionate transport via diffusion extracellular to periplasm (TETtex)
   Tetrathionate [extracellular space] <=> Tetrathionate [periplasm]

80. L-threonine transport via diffusion (extracellular to periplasm) (THRtex)
   L-Threonine [extracellular space] <=> L-Threonine [periplasm]

81. Trehalose transport via diffusion (extracellular to periplasm) (TREtex)
   Trehalose [extracellular space] <=> Trehalose [periplasm]

82. Tetracycline transport via diffusion (extracellular to periplasm) (TTRCYCtex)
   Tetracycline [extracellular space] <=> Tetracycline [periplasm]

83. UDP-N-acetyl-D-glucosamine transport via diffusion (extracellular to periplasm) (UACGAMtex)
   UDP-N-acetyl-D-glucosamine [extracellular space] <=> UDP-N-acetyl-D-glucosamine [periplasm]

84. Uric acid transport (URATEtex)
   Urate [extracellular space] <=> Urate [periplasm]

85. Uracil transport via diffusion (extracellular to periplasm) (URAtex)
   Uracil [extracellular space] <=> Uracil [periplasm]

86. L-valine transport via diffusion (extracellular to periplasm) (VALtex)
   L-Valine [extracellular space] <=> L-Valine [periplasm]

87. Xanthine transport via diffusion (extracellular to periplasm) (XANtex)
   Xanthine [extracellular space] <=> Xanthine [periplasm]

88. XMP transport via diffusion (extracellular to periplasm) (XMPtex)
   Xanthosine 5'-phosphate [extracellular space] <=> Xanthosine 5'-phosphate [periplasm]

89. D-xylose transport via diffusion (extracellular to periplasm) (XYLtex)
   D-Xylose [extracellular space] <=> D-Xylose [periplasm]